Pathway: Microbial metabolism in diverse environments - Cobetia amphilecti (part 1 of 2)
KEGG pathway camh01120
Organism: Cobetia amphilecti (Prokaryotes > Bacteria > other Gammaproteobacteria > Cobetia)
Derived from the reference map by orthology, which does not show that the pathway is active here.
Class: Pathway map

[Pentose phosphate pathway (Pentose phosphate cycle) (module M00004, complete in this genome)]
1. beta-D-Glucose 6-phosphate <=> D-Glucono-1,5-lactone 6-phosphate. beta-D-Glucose 6-phosphate + NADP+ <=> D-Glucono-1,5-lactone 6-phosphate + NADPH + H+ (R02736, EC 1.1.1.363, 1.1.1.49). Catalysed by glucose-6-phosphate 1-dehydrogenase: zwf (LCW13_03875). Alternatively: beta-D-Glucose 6-phosphate + NAD+ <=> D-Glucono-1,5-lactone 6-phosphate + NADH + H+ (R10907, EC 1.1.1.363). Catalysed by glucose-6-phosphate 1-dehydrogenase: zwf.
2. D-Glucono-1,5-lactone 6-phosphate <=> 6-Phospho-D-gluconate. D-Glucono-1,5-lactone 6-phosphate + H2O <=> 6-Phospho-D-gluconate (R02035, EC 3.1.1.31). Catalysed by 6-phosphogluconolactonase: pgl (LCW13_03880).
3. 6-Phospho-D-gluconate <=> D-Ribulose 5-phosphate. 6-Phospho-D-gluconate + NADP+ <=> D-Ribulose 5-phosphate + CO2 + NADPH + H+ (R01528, EC 1.1.1.44). Catalysed by 6-phosphogluconate dehydrogenase: gnd (LCW13_01855). Alternatively: 6-Phospho-D-gluconate + NAD+ <=> D-Ribulose 5-phosphate + CO2 + NADH + H+ (R10221, EC 1.1.1.343). Catalysed by 6-phosphogluconate dehydrogenase: gnd.
4. D-Ribulose 5-phosphate <=> D-Xylulose 5-phosphate (R01529, EC 5.1.3.1). Catalysed by ribulose-phosphate 3-epimerase: rpe (LCW13_03170).
5. From the product of step 3: D-Ribulose 5-phosphate <=> D-Ribose 5-phosphate. D-Ribose 5-phosphate <=> D-Ribulose 5-phosphate (R01056, EC 5.3.1.6). Catalysed by ribose 5-phosphate isomerase A: rpiA (LCW13_00115).
6. D-Ribose 5-phosphate + D-Xylulose 5-phosphate <=> Sedoheptulose 7-phosphate + D-Glyceraldehyde 3-phosphate. Sedoheptulose 7-phosphate + D-Glyceraldehyde 3-phosphate <=> D-Ribose 5-phosphate + D-Xylulose 5-phosphate (R01641, EC 2.2.1.1). Catalysed by transketolase: tkt (LCW13_16840).
7. Sedoheptulose 7-phosphate + D-Glyceraldehyde 3-phosphate <=> D-Erythrose 4-phosphate + D-Fructose 6-phosphate (R08575, EC 2.2.1.2). Catalysed by transaldolase: tal (LCW13_02830).
8. D-Erythrose 4-phosphate + D-Xylulose 5-phosphate <=> D-Fructose 6-phosphate + D-Glyceraldehyde 3-phosphate. D-Fructose 6-phosphate + D-Glyceraldehyde 3-phosphate <=> D-Erythrose 4-phosphate + D-Xylulose 5-phosphate (R01067, EC 2.2.1.1). Catalysed by transketolase: tkt.
9. D-Fructose 6-phosphate <=> alpha-D-Glucose 6-phosphate. alpha-D-Glucose 6-phosphate <=> D-Fructose 6-phosphate (R13199, EC 5.3.1.9). Catalysed by glucose-6-phosphate isomerase: pgi (LCW13_05350), pgi (LCW13_13235).
10. alpha-D-Glucose 6-phosphate <=> beta-D-Glucose 6-phosphate (R02739, EC 5.1.3.15, 5.3.1.9). Catalysed by glucose-6-phosphate 1-epimerase: LCW13_13230; glucose-6-phosphate isomerase: pgi.

[Methylcitrate cycle (module M00982, complete in this genome)]
1. Oxaloacetate + Propanoyl-CoA <=> 2-Methylcitrate. 2-Methylcitrate + CoA <=> Propanoyl-CoA + Oxaloacetate + H2O (R00931, EC 2.3.3.5). Catalysed by 2-methylcitrate synthase: prpC (LCW13_02930).
2. 2-Methylcitrate <=> 2-Methyl-trans-aconitate. 2-Methylcitrate <=> 2-Methyl-trans-aconitate + H2O (R11263, EC 4.2.1.117). Catalysed by 2-methylcitrate dehydratase (2-methyl-trans-aconitate forming): acnD (LCW13_02935).
3. 2-Methyl-trans-aconitate <=> (Z)-But-2-ene-1,2,3-tricarboxylate (R11264, EC 5.3.3.-). Catalysed by 2-methylaconitate isomerase: prpF (LCW13_02940).
* Alternative to steps 2-3: 2-Methylcitrate <=> (Z)-But-2-ene-1,2,3-tricarboxylate. 2-Methylcitrate <=> (Z)-But-2-ene-1,2,3-tricarboxylate + H2O (R04424, EC 4.2.1.79). Catalysed by 2-methylcitrate dehydratase: LCW13_02945.
4. (Z)-But-2-ene-1,2,3-tricarboxylate <=> (2S,3R)-3-Hydroxybutane-1,2,3-tricarboxylate. (2S,3R)-3-Hydroxybutane-1,2,3-tricarboxylate <=> (Z)-But-2-ene-1,2,3-tricarboxylate + H2O (R04425, EC 4.2.1.99). Catalysed by aconitate hydratase 2 / 2-methylisocitrate dehydratase: acnB (LCW13_12430); aconitate hydratase A / 2-methylisocitrate dehydratase: acnA (LCW13_15660).
5. (2S,3R)-3-Hydroxybutane-1,2,3-tricarboxylate <=> Succinate. (2S,3R)-3-Hydroxybutane-1,2,3-tricarboxylate <=> Pyruvate + Succinate (R00409, EC 4.1.3.30). Catalysed by isocitrate/methylisocitrate lyase: aceA (LCW13_13675); methylisocitrate lyase: prpB (LCW13_02925).
6. Succinate <=> Fumarate. Quinone + Succinate <=> Hydroquinone + Fumarate (R02164, EC 1.3.5.1). Catalysed by succinate dehydrogenase flavoprotein subunit: sdhA (LCW13_02640); succinate dehydrogenase iron-sulfur subunit: LCW13_02645; succinate dehydrogenase cytochrome b subunit: sdhC (LCW13_02630); succinate dehydrogenase membrane anchor subunit: sdhD (LCW13_02635).
7. Fumarate <=> (S)-Malate. (S)-Malate <=> Fumarate + H2O (R01082, EC 4.2.1.2). Catalysed by fumarate hydratase, class I: LCW13_09695; fumarate hydratase, class II: LCW13_12055.
8. (S)-Malate <=> Oxaloacetate. (S)-Malate + Quinone <=> Oxaloacetate + Hydroquinone (R00361, EC 1.1.5.4). Catalysed by malate dehydrogenase (quinone): LCW13_13315.

[Ectoine biosynthesis, aspartate => ectoine (module M00033, complete in this genome)]
1. L-Aspartate <=> 4-Phospho-L-aspartate. ATP + L-Aspartate <=> ADP + 4-Phospho-L-aspartate (R00480, EC 2.7.2.4). Catalysed by aspartate kinase: LCW13_15260.
2. 4-Phospho-L-aspartate <=> L-Aspartate 4-semialdehyde. L-Aspartate 4-semialdehyde + Orthophosphate + NADP+ <=> 4-Phospho-L-aspartate + NADPH + H+ (R02291, EC 1.2.1.11). Catalysed by aspartate-semialdehyde dehydrogenase: asd (LCW13_05175).
3. L-Aspartate 4-semialdehyde <=> L-2,4-Diaminobutanoate. L-Glutamate + L-Aspartate 4-semialdehyde <=> 2-Oxoglutarate + L-2,4-Diaminobutanoate (R06977, EC 2.6.1.76). Catalysed by diaminobutyrate-2-oxoglutarate transaminase: ectB (LCW13_09075); L-2,4-diaminobutyrate transaminase: LCW13_13575.
4. L-2,4-Diaminobutanoate <=> N(gamma)-Acetyldiaminobutyrate. L-2,4-Diaminobutanoate + Acetyl-CoA <=> N(gamma)-Acetyldiaminobutyrate + CoA (R06978, EC 2.3.1.178). Catalysed by L-2,4-diaminobutyric acid acetyltransferase: ectA (LCW13_09080).
5. N(gamma)-Acetyldiaminobutyrate <=> Ectoine. N(gamma)-Acetyldiaminobutyrate <=> H2O + Ectoine (R06979, EC 4.2.1.108). Catalysed by L-ectoine synthase: LCW13_09070.

[Entner-Doudoroff pathway, glucose-6P => glyceraldehyde-3P + pyruvate (module M00008, complete in this genome)]
1. beta-D-Glucose 6-phosphate <=> D-Glucono-1,5-lactone 6-phosphate. Reaction R02736 (zwf), as in step 1 of module M00004.
2. D-Glucono-1,5-lactone 6-phosphate <=> 6-Phospho-D-gluconate. Reaction R02035 (pgl), as in step 2 of module M00004.
3. 6-Phospho-D-gluconate <=> 2-Dehydro-3-deoxy-6-phospho-D-gluconate. 6-Phospho-D-gluconate <=> 2-Dehydro-3-deoxy-6-phospho-D-gluconate + H2O (R02036, EC 4.2.1.12). Catalysed by phosphogluconate dehydratase: edd (LCW13_13220).
4. 2-Dehydro-3-deoxy-6-phospho-D-gluconate <=> D-Glyceraldehyde 3-phosphate + Pyruvate (R05605, EC 4.1.2.14). Catalysed by 2-dehydro-3-deoxyphosphogluconate aldolase / (4S)-4-hydroxy-2-oxoglutarate aldolase: LCW13_03885.

[Ectoine degradation, ectoine => aspartate (module M00919, complete in this genome)]
1. Ectoine <=> N(alpha)-Acetyl-L-2,4-diaminobutyrate. Ectoine + H2O <=> N(alpha)-Acetyl-L-2,4-diaminobutyrate (R09800, EC 3.5.4.44). Catalysed by ectoine hydrolase: doeA (LCW13_14030).
2. N(alpha)-Acetyl-L-2,4-diaminobutyrate <=> L-2,4-Diaminobutanoate. N(alpha)-Acetyl-L-2,4-diaminobutyrate + H2O <=> L-2,4-Diaminobutanoate + Acetate (R09801, EC 3.5.1.125). Catalysed by N2-acetyl-L-2,4-diaminobutanoate deacetylase: doeB (LCW13_14025).
3. L-2,4-Diaminobutanoate <=> L-Aspartate 4-semialdehyde. Reaction R06977 (ectB, LCW13_13575), as in step 3 of module M00033.
4. L-Aspartate 4-semialdehyde <=> L-Aspartate. L-Aspartate 4-semialdehyde + NAD+ + H2O <=> L-Aspartate + NADH + H+ (R09805, EC 1.2.1.-). Catalysed by aspartate-semialdehyde dehydrogenase: LCW13_13580.

[Dimethylsulfoniopropionate (DMSP) degradation, cleavage pathway, DMSP => acetyl-CoA (module M00991, complete in this genome)]
1. S,S-Dimethyl-beta-propiothetin <=> Dimethyl sulfide + 3-Hydroxypropanoate. Reaction R13452. No gene is listed for this step.
2. 3-Hydroxypropanoate <=> 3-Oxopropanoate. Reaction R13457. No gene is listed for this step.
3. 3-Oxopropanoate <=> Acetyl-CoA. 3-Oxopropanoate + CoA + NAD+ <=> Acetyl-CoA + CO2 + NADH + H+ (R00705, EC 1.2.1.18, 1.2.1.27). Catalysed by malonate-semialdehyde dehydrogenase (acetylating) / methylmalonate-semialdehyde dehydrogenase: LCW13_06955, LCW13_07620, LCW13_10555, LCW13_12495. Alternatively: 3-Oxopropanoate + CoA + NADP+ <=> Acetyl-CoA + CO2 + NADPH + H+ (R00706, EC 1.2.1.18). Catalysed by malonate-semialdehyde dehydrogenase (acetylating) / methylmalonate-semialdehyde dehydrogenase: LCW13_06955, LCW13_07620, LCW13_10555, LCW13_12495.

[Reductive pentose phosphate cycle (Calvin cycle) (module M00165, partly present)]
1. CO2 + D-Ribulose 1,5-bisphosphate <=> 3-Phospho-D-glycerate. Reaction R00024. No gene is listed for this step.
2. 3-Phospho-D-glycerate <=> 3-Phospho-D-glyceroyl phosphate. ATP + 3-Phospho-D-glycerate <=> ADP + 3-Phospho-D-glyceroyl phosphate (R01512, EC 2.7.2.3). Catalysed by phosphoglycerate kinase: LCW13_16850.
3. 3-Phospho-D-glyceroyl phosphate <=> D-Glyceraldehyde 3-phosphate. D-Glyceraldehyde 3-phosphate + Orthophosphate + NAD+ <=> 3-Phospho-D-glyceroyl phosphate + NADH + H+ (R01061, EC 1.2.1.12). Catalysed by glyceraldehyde 3-phosphate dehydrogenase (phosphorylating): LCW13_04400, gap (LCW13_13215).
4. D-Glyceraldehyde 3-phosphate <=> Glycerone phosphate (R01015, EC 5.3.1.1). Catalysed by triosephosphate isomerase (TIM): tpiA (LCW13_00825).
5. D-Glyceraldehyde 3-phosphate + Glycerone phosphate <=> D-Fructose 1,6-bisphosphate. D-Fructose 1,6-bisphosphate <=> Glycerone phosphate + D-Glyceraldehyde 3-phosphate (R01068, EC 4.1.2.13). Catalysed by fructose-bisphosphate aldolase, class II: fba (LCW13_16855).
6. D-Fructose 1,6-bisphosphate <=> D-Fructose 6-phosphate. Reaction R00762. No gene is listed for this step.
7. D-Fructose 6-phosphate + D-Glyceraldehyde 3-phosphate <=> D-Erythrose 4-phosphate + D-Xylulose 5-phosphate. Reaction R01067 (tkt), as in step 8 of module M00004.
8. D-Erythrose 4-phosphate + Glycerone phosphate <=> Sedoheptulose 1,7-bisphosphate. Sedoheptulose 1,7-bisphosphate <=> Glycerone phosphate + D-Erythrose 4-phosphate (R01829, EC 4.1.2.13). Catalysed by fructose-bisphosphate aldolase, class II: fba.
9. From the product of step 7: D-Erythrose 4-phosphate + D-Fructose 6-phosphate <=> Sedoheptulose 7-phosphate + D-Glyceraldehyde 3-phosphate. Reaction R08575 (tal), as in step 7 of module M00004.
10. From the product of step 8: Sedoheptulose 1,7-bisphosphate <=> Sedoheptulose 7-phosphate. Reaction R01845. No gene is listed for this step.
11. Sedoheptulose 7-phosphate + D-Glyceraldehyde 3-phosphate <=> D-Ribose 5-phosphate + D-Xylulose 5-phosphate. Reaction R01641 (tkt), as in step 6 of module M00004.
12. D-Ribose 5-phosphate <=> D-Ribulose 5-phosphate. Reaction R01056 (rpiA), as in step 5 of module M00004.
13. From the product of step 11: D-Xylulose 5-phosphate <=> D-Ribulose 5-phosphate. Reaction R01529 (rpe), as in step 4 of module M00004.
14. D-Ribulose 5-phosphate <=> D-Ribulose 1,5-bisphosphate. Reaction R01523. No gene is listed for this step.

[Reductive citrate cycle (Arnon-Buchanan cycle) (module M00173, partly present)]
1. Acetyl-CoA <=> Pyruvate. Reaction R01196 or R10866. No gene is listed for this step.
2. Pyruvate <=> Phosphoenolpyruvate. ATP + Pyruvate + H2O <=> AMP + Phosphoenolpyruvate + Orthophosphate (R00199, EC 2.7.9.2). Catalysed by pyruvate, water dikinase: ppsA (LCW13_12450).
3. Phosphoenolpyruvate <=> Oxaloacetate. Orthophosphate + Oxaloacetate <=> H2O + Phosphoenolpyruvate + CO2 (R00345, EC 4.1.1.31). Catalysed by phosphoenolpyruvate carboxylase: ppc (LCW13_04795).
* Alternative to steps 2-3: Pyruvate <=> Oxaloacetate. ATP + Pyruvate + HCO3- <=> ADP + Orthophosphate + Oxaloacetate (R00344, EC 6.4.1.1). Catalysed by pyruvate carboxylase subunit A: LCW13_04305; pyruvate carboxylase subunit B: oadA (LCW13_04310).
4. Oxaloacetate <=> (S)-Malate. Reaction R00342. No gene is listed for this step.
5. (S)-Malate <=> Fumarate. Reaction R01082 (LCW13_09695, LCW13_12055), as in step 7 of module M00982.
6. Fumarate <=> Succinate. Reaction R02164 (sdhA, LCW13_02645, sdhC, sdhD), as in step 6 of module M00982.
7. Succinate <=> Succinyl-CoA. ATP + Succinate + CoA <=> ADP + Orthophosphate + Succinyl-CoA (R00405, EC 6.2.1.5). Catalysed by succinyl-CoA synthetase alpha subunit: sucD (LCW13_02670); succinyl-CoA synthetase beta subunit: sucC (LCW13_02665).
8. Succinyl-CoA <=> 2-Oxoglutarate. Reaction R01197. No gene is listed for this step.
9. 2-Oxoglutarate <=> Isocitrate. Isocitrate + NADP+ <=> 2-Oxoglutarate + CO2 + NADPH + H+ (R00267, EC 1.1.1.42). Catalysed by isocitrate dehydrogenase: icd (LCW13_13630).
10. Isocitrate <=> cis-Aconitate. Isocitrate <=> cis-Aconitate + H2O (R01900, EC 4.2.1.3). Catalysed by aconitate hydratase: acnA; aconitate hydratase 2 / 2-methylisocitrate dehydratase: acnB.
11. cis-Aconitate <=> Citrate. Citrate <=> cis-Aconitate + H2O (R01325, EC 4.2.1.3). Catalysed by aconitate hydratase: acnA; aconitate hydratase 2 / 2-methylisocitrate dehydratase: acnB.
12. Citrate <=> (3S)-Citryl-CoA. Reaction R01322. No gene is listed for this step.
13. (3S)-Citryl-CoA <=> Oxaloacetate + Acetyl-CoA. Reaction R00354. No gene is listed for this step.

[Assimilatory sulfate reduction, sulfate => H2S (module M00176, partly present)]
1. Sulfate <=> Adenylyl sulfate. ATP + Sulfate <=> Diphosphate + Adenylyl sulfate (R00529, EC 2.7.7.4). Catalysed by bifunctional enzyme CysN/CysC: cysN (LCW13_10720); sulfate adenylyltransferase subunit 1: cysN (LCW13_05325); sulfate adenylyltransferase subunit 2: cysD (LCW13_05320), cysD (LCW13_10725).
2. Adenylyl sulfate <=> 3'-Phosphoadenylyl sulfate. ATP + Adenylyl sulfate <=> ADP + 3'-Phosphoadenylyl sulfate (R00509, EC 2.7.1.25). Catalysed by bifunctional enzyme CysN/CysC: cysN.
3. 3'-Phosphoadenylyl sulfate <=> Sulfite. Thioredoxin + 3'-Phosphoadenylyl sulfate <=> Thioredoxin disulfide + Sulfite + Adenosine 3',5'-bisphosphate (R02021, EC 1.8.4.8). Catalysed by phosphoadenosine phosphosulfate reductase: LCW13_02905.
4. Sulfite <=> Hydrogen sulfide. Hydrogen sulfide + 3 NADP+ + 3 H2O <=> Sulfite + 3 NADPH + 3 H+ (R00858, EC 1.8.1.2). Catalysed by sulfite reductase (NADPH) hemoprotein beta-component: LCW13_09120.

[Assimilatory nitrate reduction, nitrate => ammonia (module M00531, partly present)]
1. Nitrate <=> Nitrite. Nitrite + Acceptor + H2O <=> Nitrate + Reduced acceptor (R00798, EC 1.7.99.-). Catalysed by assimilatory nitrate reductase catalytic subunit: LCW13_14925.
2. Nitrite <=> Ammonia. Ammonia + 3 NAD+ + 2 H2O <=> Nitrite + 3 NADH + 3 H+ (R00787, EC 1.7.1.15, 1.7.1.4). Catalysed by nitrite reductase (NADH) small subunit: nirD (LCW13_14940); nitrite reductase [NAD(P)H] large subunit: LCW13_14930. Alternatively: Ammonia + 3 NADP+ + 2 H2O <=> Nitrite + 3 NADPH + 3 H+ (R00789, EC 1.7.1.4). Catalysed by nitrite reductase [NAD(P)H] large subunit: LCW13_14930.

[Further reactions]
* Acetyl-CoA <=> Malonyl-CoA. ATP + Acetyl-CoA + HCO3- <=> ADP + Orthophosphate + Malonyl-CoA (R00742, EC 6.4.1.2). Catalysed by acetyl-CoA carboxylase, biotin carboxylase subunit: accC (LCW13_04160); acetyl-CoA carboxylase carboxyl transferase subunit alpha: accA (LCW13_15510); acetyl-CoA carboxylase carboxyl transferase subunit beta: accD (LCW13_05195); acetyl-CoA carboxylase biotin carboxyl carrier protein: accB (LCW13_04165).
* 3-Hydroxypropionyl-CoA <=> Propenoyl-CoA. 3-Hydroxypropionyl-CoA <=> Propenoyl-CoA + H2O (R03045, EC 4.2.1.17). Catalysed by 3-hydroxyacyl-CoA dehydrogenase / enoyl-CoA hydratase / 3-hydroxybutyryl-CoA epimerase / enoyl-CoA isomerase: fadB (LCW13_03070).
* Propenoyl-CoA <=> Propanoyl-CoA. Propanoyl-CoA + NADP+ <=> Propenoyl-CoA + NADPH + H+ (R00919, EC 1.3.1.-). Catalysed by acrylyl-CoA reductase (NADPH): LCW13_15110.
* Crotonoyl-CoA <=> (S)-3-Hydroxybutanoyl-CoA. (S)-3-Hydroxybutanoyl-CoA <=> Crotonoyl-CoA + H2O (R03026, EC 4.2.1.17). Catalysed by 3-hydroxyacyl-CoA dehydrogenase / enoyl-CoA hydratase / 3-hydroxybutyryl-CoA epimerase / enoyl-CoA isomerase: fadB.
* (S)-3-Hydroxybutanoyl-CoA <=> Acetoacetyl-CoA. (S)-3-Hydroxybutanoyl-CoA + NAD+ <=> Acetoacetyl-CoA + NADH + H+ (R01975, EC 1.1.1.35). Catalysed by 3-hydroxyacyl-CoA dehydrogenase / enoyl-CoA hydratase / 3-hydroxybutyryl-CoA epimerase / enoyl-CoA isomerase: fadB.
* Acetoacetyl-CoA <=> Acetyl-CoA. 2 Acetyl-CoA <=> CoA + Acetoacetyl-CoA (R00238, EC 2.3.1.16, 2.3.1.9). Catalysed by acetyl-CoA C-acetyltransferase: LCW13_00880, LCW13_02860; acetyl-CoA acyltransferase: fadA (LCW13_03075).
* 2-Hydroxymuconate <=> gamma-Oxalocrotonate (R03966, EC 5.3.2.6). Catalysed by 4-oxalocrotonate tautomerase: LCW13_00225.
* 2-Hydroxy-5-methyl-cis,cis-muconate <=> 2-Oxo-5-methyl-cis-muconate (R05389, EC 5.3.2.6). Catalysed by 4-oxalocrotonate tautomerase: LCW13_00225.
* Acetoacetyl-CoA <=> (R)-3-Hydroxybutanoyl-CoA. (R)-3-Hydroxybutanoyl-CoA + NADP+ <=> Acetoacetyl-CoA + NADPH + H+ (R01977, EC 1.1.1.36). Catalysed by acetoacetyl-CoA reductase: phbB (LCW13_15990).
* Oxaloacetate + Acetyl-CoA <=> Citrate. Citrate + CoA <=> Acetyl-CoA + H2O + Oxaloacetate (R00351, EC 2.3.3.1, 2.3.3.5). Catalysed by citrate synthase: gltA (LCW13_02625); 2-methylcitrate synthase: prpC.
* Isocitrate <=> Oxalosuccinate. Isocitrate + NADP+ <=> Oxalosuccinate + NADPH + H+ (R01899, EC 1.1.1.42). Catalysed by isocitrate dehydrogenase: icd.
* Oxalosuccinate <=> 2-Oxoglutarate. Oxalosuccinate <=> 2-Oxoglutarate + CO2 (R00268, EC 1.1.1.42). Catalysed by isocitrate dehydrogenase: icd.
* 2-Oxoglutarate <=> L-Glutamate. L-Glutamate + NADP+ + H2O <=> 2-Oxoglutarate + Ammonia + NADPH + H+ (R00248, EC 1.4.1.13). Catalysed by glutamate synthase (NADPH) large chain: gltB (LCW13_15315); glutamate synthase (NADPH) small chain: LCW13_15310.
* 5-Aminopentanoate <=> 5-Oxopentanoate. 5-Aminopentanoate + 2-Oxoglutarate <=> 5-Oxopentanoate + L-Glutamate (R02274, EC 2.6.1.48). Catalysed by 4-aminobutyrate aminotransferase / (S)-3-amino-2-methylpropionate transaminase / 5-aminovalerate transaminase: gabT (LCW13_09395).
* 5-Oxopentanoate <=> Glutarate. 5-Oxopentanoate + NAD+ + H2O <=> Glutarate + NADH + H+ (R02401, EC 1.2.1.20). Catalysed by succinate-semialdehyde dehydrogenase / glutarate-semialdehyde dehydrogenase: LCW13_04115, LCW13_09390, LCW13_09875.
* Delta1-Piperideine-2-carboxylate <=> L-Pipecolate. L-Pipecolate + NADP+ <=> Delta1-Piperideine-2-carboxylate + NADPH + H+ (R02203, EC 1.5.1.21). Catalysed by delta1-piperideine-2-carboxylate reductase: LCW13_07155.
* (R)-2-Hydroxyglutarate <=> 2-Oxoglutarate (R13036, EC 1.1.-.-). Catalysed by (R)-2-hydroxyglutarate dehydrogenase: LCW13_04010.
* Glycine <=> L-Serine. 5,10-Methylenetetrahydrofolate + Glycine + H2O <=> Tetrahydrofolate + L-Serine (R00945, EC 2.1.2.1). Catalysed by glycine hydroxymethyltransferase: LCW13_02330, LCW13_12975.
* Hydroxypyruvate <=> D-Glycerate. D-Glycerate + NAD+ <=> Hydroxypyruvate + NADH + H+ (R01388, EC 1.1.1.29, 1.1.1.81). Catalysed by glycerate dehydrogenase: LCW13_08780; glyoxylate/hydroxypyruvate reductase: LCW13_07805, LCW13_14035.
* D-Glycerate <=> 2-Phospho-D-glycerate. D-Glycerate + ATP <=> 2-Phospho-D-glycerate + ADP (R08572, EC 2.7.1.165). Catalysed by glycerate 2-kinase: LCW13_11770.
* 2-Phospho-D-glycerate <=> Phosphoenolpyruvate. 2-Phospho-D-glycerate <=> Phosphoenolpyruvate + H2O (R00658, EC 4.2.1.11). Catalysed by enolase 1/2/3: eno (LCW13_15295).
* 4-Methylbenzyl alcohol <=> p-Tolualdehyde. 4-Methylbenzyl alcohol + NAD+ <=> p-Tolualdehyde + NADH + H+ (R05282, EC 1.1.1.90). Catalysed by aryl-alcohol dehydrogenase: LCW13_11335.
* 2-Methylbenzyl alcohol <=> 2-Methylbenzaldehyde. 2-Methylbenzyl alcohol + NAD+ <=> 2-Methylbenzaldehyde + NADH + H+ (R05348, EC 1.1.1.90). Catalysed by aryl-alcohol dehydrogenase: LCW13_11335.
* 3-Methylbenzyl alcohol <=> 3-Methylbenzaldehyde. 3-Methylbenzyl alcohol + NAD+ <=> 3-Methylbenzaldehyde + NADH + H+ (R05347, EC 1.1.1.90). Catalysed by aryl-alcohol dehydrogenase: LCW13_11335.
* 5-Carboxy-2-pentenoyl-CoA <=> (3S)-3-Hydroxyadipyl-CoA. 5-Carboxy-2-pentenoyl-CoA + H2O <=> (3S)-3-Hydroxyadipyl-CoA (R06942, EC 4.2.1.17). Catalysed by 3-hydroxyacyl-CoA dehydrogenase / enoyl-CoA hydratase / 3-hydroxybutyryl-CoA epimerase / enoyl-CoA isomerase: fadB.
* (3S)-3-Hydroxyadipyl-CoA <=> 3-Oxoadipyl-CoA. (3S)-3-Hydroxyadipyl-CoA + NAD+ <=> 3-Oxoadipyl-CoA + NADH + H+ (R06941, EC 1.1.1.35). Catalysed by 3-hydroxyacyl-CoA dehydrogenase / enoyl-CoA hydratase / 3-hydroxybutyryl-CoA epimerase / enoyl-CoA isomerase: fadB.
* 3-Oxoadipyl-CoA <=> Succinyl-CoA. Succinyl-CoA + Acetyl-CoA <=> CoA + 3-Oxoadipyl-CoA (R00829, EC 2.3.1.16). Catalysed by acetyl-CoA acyltransferase: fadA.
* Acetyl phosphate <=> Acetyl-CoA. Acetyl-CoA + Orthophosphate <=> CoA + Acetyl phosphate (R00230, EC 2.3.1.8). Catalysed by phosphate acetyltransferase: pta (LCW13_12700).
* Acetate <=> Acetyl-CoA. ATP + Acetate + CoA <=> AMP + Diphosphate + Acetyl-CoA (R00235, EC 6.2.1.1). Catalysed by acetyl-CoA synthetase: LCW13_02870, acs (LCW13_14670).
* 10-Formyltetrahydrofolate <=> 5,10-Methenyltetrahydrofolate. 5,10-Methenyltetrahydrofolate + H2O <=> 10-Formyltetrahydrofolate + H+ (R01655, EC 3.5.4.9). Catalysed by methylenetetrahydrofolate dehydrogenase (NADP+) / methenyltetrahydrofolate cyclohydrolase: folD (LCW13_12385).
* 5,10-Methenyltetrahydrofolate <=> 5,10-Methylenetetrahydrofolate. 5,10-Methylenetetrahydrofolate + NADP+ <=> 5,10-Methenyltetrahydrofolate + NADPH (R01220, EC 1.5.1.5). Catalysed by methylenetetrahydrofolate dehydrogenase (NADP+) / methenyltetrahydrofolate cyclohydrolase: folD.
* 5,10-Methylenetetrahydrofolate <=> 5-Methyltetrahydrofolate. 5-Methyltetrahydrofolate + NAD+ <=> 5,10-Methylenetetrahydrofolate + NADH + H+ (R07168, EC 1.5.1.54). Catalysed by methylenetetrahydrofolate reductase (NADH): LCW13_11200, metF (LCW13_16795).
* D-Galactonate <=> 2-Dehydro-3-deoxy-D-galactonate. D-Galactonate <=> 2-Dehydro-3-deoxy-D-galactonate + H2O (R03033, EC 4.2.1.6). Catalysed by galactonate dehydratase: LCW13_07065, dgoD (LCW13_09155).
* 5-Carboxymethyl-2-hydroxymuconate <=> 5-Carboxy-2-oxohept-3-enedioate (R04379, EC 5.3.3.10). Catalysed by 5-carboxymethyl-2-hydroxymuconate isomerase: LCW13_05380.
* Acrylic acid <=> Propenoyl-CoA (R13454). Catalysed by CoA transferase: LCW13_10545.
* Glycerone <=> Glycerone phosphate. ATP + Glycerone <=> ADP + Glycerone phosphate (R01011, EC 2.7.1.29). Catalysed by triose/dihydroxyacetone kinase / FAD-AMP lyase (cyclizing): LCW13_12720.
* D-Fructose 6-phosphate <=> D-Fructose 1,6-bisphosphate. ATP + D-Fructose 6-phosphate <=> ADP + D-Fructose 1,6-bisphosphate (R00756, EC 2.7.1.11). Catalysed by ATP-dependent phosphofructokinase / diphosphate-dependent phosphofructokinase: LCW13_04200.
* Oxaloacetate <=> Phosphoenolpyruvate. ATP + Oxaloacetate <=> ADP + Phosphoenolpyruvate + CO2 (R00341, EC 4.1.1.49). Catalysed by phosphoenolpyruvate carboxykinase (ATP): LCW13_12835.
* (S)-Malate <=> Pyruvate + CO2. (S)-Malate + NADP+ <=> Pyruvate + CO2 + NADPH + H+ (R00216, EC 1.1.1.40). Catalysed by malate dehydrogenase (oxaloacetate-decarboxylating)(NADP+): LCW13_15365.
* 2-Oxo-2,3-dihydrofuran-5-acetate <=> 3-Oxoadipate. 2-Oxo-2,3-dihydrofuran-5-acetate + H2O <=> 3-Oxoadipate (R02991, EC 3.1.1.24). Catalysed by 3-oxoadipate enol-lactonase: LCW13_02915.
* 3-(Methylthio)propanoyl-CoA <=> 3-(Methylthio)acryloyl-CoA. 3-(Methylthio)propanoyl-CoA + Acceptor <=> 3-(Methylthio)acryloyl-CoA + Reduced acceptor (R11130, EC 1.3.99.41). Catalysed by 3-(methylsulfanyl)propanoyl-CoA dehydrogenase: LCW13_02880.
* Benzyl alcohol <=> Benzaldehyde. Benzyl alcohol + NAD+ <=> Benzaldehyde + NADH + H+ (R01763, EC 1.1.1.90). Catalysed by aryl-alcohol dehydrogenase: LCW13_11335.
* Acetaldehyde <=> Acetate. Acetaldehyde + NAD+ + H2O <=> Acetate + NADH + H+ (R00710, EC 1.2.1.3). Catalysed by aldehyde dehydrogenase (NAD+): LCW13_07050, LCW13_10295.
* Acetaldehyde <=> Acetate. Acetaldehyde + NADP+ + H2O <=> Acetate + NADPH + H+ (R00711, EC 1.2.1.-). Catalysed by aldehyde dehydrogenase: LCW13_02525.
* Glycolaldehyde <=> Glycolate. Glycolaldehyde + NAD+ + H2O <=> Glycolate + NADH + H+ (R01333, EC 1.2.1.21). Catalysed by lactaldehyde dehydrogenase / glycolaldehyde dehydrogenase: aldA (LCW13_07070), aldA (LCW13_10410).
* Glycolate <=> Glyoxylate. Glycolate + NADP+ <=> Glyoxylate + NADPH + H+ (R00465, EC 1.1.1.79). Catalysed by glyoxylate/hydroxypyruvate reductase: LCW13_07805, LCW13_14035.
* Glycolate <=> Glyoxylate. Glycolate + Oxygen <=> Glyoxylate + Hydrogen peroxide (R00475, EC 1.1.3.15). Catalysed by glycolate dehydrogenase FAD-linked subunit: glcD (LCW13_06170); glycolate dehydrogenase FAD-binding subunit: glcE (LCW13_06165); glycolate dehydrogenase iron-sulfur subunit: glcF (LCW13_06160).
* Glycolate <=> Glyoxylate. Glycolate + Acceptor <=> Glyoxylate + Reduced acceptor (R00476, EC 1.1.99.14). Catalysed by glycolate dehydrogenase FAD-linked subunit: glcD; glycolate dehydrogenase FAD-binding subunit: glcE; glycolate dehydrogenase iron-sulfur subunit: glcF.
* Glycolate <=> Glyoxylate. Glycolate + NAD+ <=> Glyoxylate + NADH + H+ (R00717, EC 1.1.1.29). Catalysed by glycerate dehydrogenase: LCW13_08780.
* Succinate <=> Succinyl-CoA. Succinyl-CoA + Acetate <=> Acetyl-CoA + Succinate (R10343, EC 2.8.3.18). Catalysed by succinyl-CoA:acetate CoA-transferase: LCW13_11595.
* Fumarate + Acetoacetate <=> 4-Fumarylacetoacetate. Acetoacetate + Fumarate <=> 4-Fumarylacetoacetate + H2O (R01364, EC 3.7.1.2). Catalysed by fumarylacetoacetate (FAA) hydrolase: LCW13_09790.
* (S)-Malate <=> Glyoxylate. (S)-Malate + CoA <=> Acetyl-CoA + H2O + Glyoxylate (R00472, EC 2.3.3.9). Catalysed by malate synthase: LCW13_00485.
* Pyruvate <=> Phosphoenolpyruvate. ATP + Pyruvate <=> ADP + Phosphoenolpyruvate (R00200, EC 2.7.1.40). Catalysed by pyruvate kinase: pyk (LCW13_04340).
* Phosphonoacetaldehyde <=> Acetaldehyde. Phosphonoacetaldehyde + H2O <=> Acetaldehyde + Orthophosphate (R00747, EC 3.11.1.1). Catalysed by phosphonoacetaldehyde hydrolase: LCW13_07105.
* Pyruvate <=> Acetyl-CoA. Pyruvate + CoA + NAD+ <=> Acetyl-CoA + CO2 + NADH + H+ (R00209, EC 1.2.1.104). Catalysed by pyruvate dehydrogenase E1 component: aceE (LCW13_14725); dihydrolipoyl dehydrogenase: lpdA (LCW13_02660), LCW13_06195; pyruvate dehydrogenase E2 component (dihydrolipoyllysine-residue acetyltransferase): aceF (LCW13_14720).
* Pyruvate + Succinate semialdehyde <=> 2,4-Dihydroxyhept-2-enedioate. Succinate semialdehyde + Pyruvate <=> 2,4-Dihydroxyhept-2-enedioate (R01647, EC 4.1.2.52). Catalysed by 4-hydroxy-2-oxoheptanedioate aldolase: LCW13_06910.
* Succinate semialdehyde <=> Succinate. Succinate semialdehyde + NAD+ + H2O <=> Succinate + NADH + H+ (R00713, EC 1.2.1.16). Catalysed by succinate-semialdehyde dehydrogenase / glutarate-semialdehyde dehydrogenase: LCW13_04115, LCW13_09390, LCW13_09875.
* Succinate semialdehyde <=> Succinate. Succinate semialdehyde + NADP+ + H2O <=> Succinate + NADPH + H+ (R00714, EC 1.2.1.16, 1.2.1.79). Catalysed by succinate-semialdehyde dehydrogenase / glutarate-semialdehyde dehydrogenase: LCW13_04115, LCW13_09390, LCW13_09875.
* L-Glutamate <=> L-Glutamine. 2 L-Glutamate + NADP+ <=> L-Glutamine + 2-Oxoglutarate + NADPH + H+ (R00114, EC 1.4.1.13). Catalysed by glutamate synthase (NADPH) large chain: gltB; glutamate synthase (NADPH) small chain: LCW13_15310.
* L-Glutamate <=> 2-Oxoglutarate. L-Glutamate + NAD+ + H2O <=> 2-Oxoglutarate + Ammonia + NADH + H+ (R00243, EC 1.4.1.2). Catalysed by glutamate dehydrogenase: LCW13_14000.
* 2-Oxoglutarate <=> Succinyl-CoA. 2-Oxoglutarate + CoA + NAD+ <=> Succinyl-CoA + CO2 + NADH + H+ (R08549, EC 1.2.1.105). Catalysed by 2-oxoglutarate dehydrogenase E1 component: LCW13_02650; dihydrolipoyl dehydrogenase: lpdA, LCW13_06195; 2-oxoglutarate dehydrogenase E2 component (dihydrolipoamide succinyltransferase): odhB (LCW13_02655).
* 4-Aminobutanoate <=> Succinate semialdehyde. 4-Aminobutanoate + 2-Oxoglutarate <=> Succinate semialdehyde + L-Glutamate (R01648, EC 2.6.1.19). Catalysed by 4-aminobutyrate aminotransferase / (S)-3-amino-2-methylpropionate transaminase / 5-aminovalerate transaminase: gabT.
* L-Glutamate <=> L-Glutamyl-tRNA(Glu). tRNA(Glu) + L-Glutamate + ATP <=> L-Glutamyl-tRNA(Glu) + Diphosphate + AMP (R05578, EC 6.1.1.17). Catalysed by glutamyl-tRNA synthetase: gltX (LCW13_02605).
* L-Glutamyl-tRNA(Glu) <=> (S)-4-Amino-5-oxopentanoate. L-Glutamyl-tRNA(Glu) + NADPH + H+ <=> (S)-4-Amino-5-oxopentanoate + tRNA(Glu) + NADP+ (R04109, EC 1.2.1.70). Catalysed by glutamyl-tRNA reductase: hemA (LCW13_03360).
